A KEGG organism pathway
Organism: Microlunatus elymi (Prokaryotes > Bacteria > Actinomycetota > Microlunatus)
Derived from the reference map by orthology, which does not show that the pathway is active here.
Only part of this genome's gene assignments is listed here.

Reaction sequence 1
(1) Nitrate => Nitrite. Nitrite + Acceptor + H2O <=> Nitrate + Reduced acceptor (R00798, EC 1.7.99.-). Catalysed by nitrate reductase / nitrite oxidoreductase, beta subunit: narH (FOE78_13935), narH (FOE78_22340); assimilatory nitrate reductase catalytic subunit: FOE78_00395; nitrate reductase gamma subunit: narI (FOE78_13925), narI (FOE78_22350). Alternatively: Nitrate + Hydroquinone <=> Nitrite + Quinone + H2O (R09497, EC 1.7.5.1). Catalysed by nitrate reductase / nitrite oxidoreductase, beta subunit: narH; nitrate reductase gamma subunit: narI.
(2) Nitrite => Ammonia. Ammonia + 3 NAD+ + 2 H2O <=> Nitrite + 3 NADH + 3 H+ (R00787, EC 1.7.1.15). Catalysed by nitrite reductase (NADH) large subunit: nirB (FOE78_00385); nitrite reductase (NADH) small subunit: nirD (FOE78_00405).

The pathway described above: Nitrogen cycle - Microlunatus elymi
KEGG pathway mik01310
Class: Pathway map

Modules complete in this genome
  Dissimilatory nitrate reduction, nitrate => ammonia (M00530)
